Pathway: Naphthalene degradation - Alkalihalobacillus sp. AL-G
KEGG pathway alkg00626
Organism: Alkalihalobacillus sp. AL-G (Prokaryotes > Bacteria > Bacilli > Alkalihalobacillus)
Genes are placed on KEGG's reference pathway by orthology. The organism may not use every step.
Only part of this genome's gene assignments is listed here.
Class: Metabolism > Xenobiotics biodegradation and metabolism

Reactions:
  1-Hydroxymethylnaphthalene => 1-Naphthaldehyde. 1-Hydroxymethylnaphthalene + NAD+ <=> 1-Naphthaldehyde + NADH + H+ (R06917, EC 1.1.1.1). Catalysed by S-(hydroxymethyl)glutathione dehydrogenase / alcohol dehydrogenase: MOJ78_17505.
  (2-Naphthyl)methanol => 2-Naphthaldehyde. (2-Naphthyl)methanol + NAD+ <=> 2-Naphthaldehyde + NADH + H+ (R06927, EC 1.1.1.1). Catalysed by S-(hydroxymethyl)glutathione dehydrogenase / alcohol dehydrogenase: MOJ78_17505.
